One subsystem of AGORA2 Staphylococcus epidermidis NIHLM087, a genome-scale metabolic model of Staphylococcus epidermidis NIHLM087, version 2.01: 11 reactions and 9 genes.

1. L-alanine dehydrogenase, EC 1.4.1.1
   L-alanine + Water + Nicotinamide adenine dinucleotide -> proton + Nicotinamide adenine dinucleotide - reduced + Ammonium + Pyruvate  (cytosol)
   Genes: 979201.3.1478.peg

2. ala-L[c]:3-oxopropanoate aminotransferase, EC 2.6.1.18
   2-methyl-3-oxopropanoate + L-alanine <-> (S)-3-aminoisobutyric acid + Pyruvate  (cytosol)
   Genes: dat
   MetaNetX MNXR6030

3. Alanine Racemase, EC 5.1.1.1
   L-alanine <-> D-alanine  (cytosol)
   Genes: 979201.3.2188.peg
   Rhea 20252; KEGG R00401; MetaNetX MNXR95693

4. D-alanine--D-alanine ligase (EC 6.3.2.4)
   2 D-alanine + ATP -> ADP + D-Alanyl-D-alanine + proton + hydrogenphosphate  (cytosol)
   MetaNetX MNXR614

5. D-Aspartate:2-oxoglutarate aminotransferase
   4-hydroxy-2-oxoglutarate(2-) + D-aspartate <-> erythro-4-hydroxy-L-glutamate(1-) + Oxaloacetate  (cytosol)
   Genes: dat

6. Aspartate Transaminase, EC 2.6.1.1
   2-Oxoglutarate + L-aspartate <-> L-glutamate + Oxaloacetate  (cytosol)
   Genes: 979201.3.1929.peg
   Rhea 21827; KEGG R00355; MetaNetX MNXR96079

7. N-Acetyl-L-Aspartate Amidohydrolase, EC 3.5.1.15
   N-acetyl-L-aspartate(2-) + Water -> Acetate + L-aspartate  (cytosol)
   Genes: HMPREF9993_RS09835
   MetaNetX MNXR101806

8. Argininosuccinate Synthase, EC 6.3.4.5
   L-aspartate + ATP + L-citrulline -> AMP + N(omega)-(L-Arginino)succinate + proton + Diphosphate  (cytosol)
   Genes: 979201.3.169_23.peg
   Rhea 10935; KEGG R01954; MetaNetX MNXR95949

9. Argininosuccinate Lyase, EC 4.3.2.1
   N(omega)-(L-Arginino)succinate <-> L-arginine + Fumarate  (cytosol)
   Genes: 979201.3.170_26.peg or 979201.3.1962_25.peg
   Rhea 24023; KEGG R01086; MetaNetX MNXR95948

10. Asparagine Synthase (Glutamine-Hydrolysing), EC 6.3.5.4
   L-aspartate + ATP + L-glutamine + Water -> AMP + L-asparagine + L-glutamate + proton + Diphosphate  (cytosol)
   Rhea 12231; KEGG R00578; MetaNetX MNXR96059

11. L-Asparagine Amidohydrolase / Cyanoamino Acid Metabolism / Nitrogen Metabolism Ec:3.5.1.1 Ec:3.5.1.38
   L-asparagine + Water -> L-aspartate + Ammonium  (cytosol)
   Genes: 979201.3.832_15.peg
   MetaNetX MNXR81754

Subsystem: Alanine and aspartate metabolism